One subsystem of 370_genome (pavan-kumar-s/community_modelling), a genome-scale metabolic model of an organism or community that the file does not name: 7 reactions and 5 genes.

1. L-Cysteine hydrogen-sulfide-lyase (deaminating; pyruvate-forming), EC 4.4.1.13, 4.4.1.6, 4.4.1.8
   H2O + L-Cysteine -> Pyruvate + H+ + NH3 + H2S  (cytosol)
   Genes: NODE_1_139128_140270 or NODE_1_439669_440952 or NODE_2_220860_222071 or NODE_2_552949_554193 or NODE_2_63834_62668

2. L-Cystine L-Cysteine-lyase (deaminating), EC 4.4.1.13, 4.4.1.6, 4.4.1.8
   H2O + L-Cystine <-> Pyruvate + NH3 + Thiocysteine  (cytosol)
   Genes: NODE_1_139128_140270 or NODE_1_439669_440952 or NODE_2_220860_222071 or NODE_2_552949_554193 or NODE_2_63834_62668

3. Cystathionine L-homocysteine-lyase (deaminating), EC 4.4.1.13, 4.4.1.6, 4.4.1.8
   H2O + Cystathionine -> Pyruvate + NH3 + Homocysteine  (cytosol)
   Genes: NODE_1_139128_140270 or NODE_1_439669_440952 or NODE_2_220860_222071 or NODE_2_552949_554193 or NODE_2_63834_62668

4. Selenocystathionine L-homocysteine-lyase (deaminating), EC 4.4.1.13, 4.4.1.6, 4.4.1.8
   H2O + Selenocystathionine -> Pyruvate + NH3 + Selenohomocysteine  (cytosol)
   Genes: NODE_1_139128_140270 or NODE_1_439669_440952 or NODE_2_220860_222071 or NODE_2_552949_554193 or NODE_2_63834_62668

5. S-Alkyl-L-cysteine alkylthiol-lyase (deaminating), EC 4.4.1.13, 4.4.1.6, 4.4.1.8
   H+ + H2O + S-Alkyl-L-cysteine -> Pyruvate + NH3 + Alkyl thiol  (cytosol)
   Genes: NODE_1_139128_140270 or NODE_1_439669_440952 or NODE_2_220860_222071 or NODE_2_552949_554193 or NODE_2_63834_62668

6. RS-CH2-CH(NH3+)COO- thiol-lyase (deaminating), EC 4.4.1.13, 4.4.1.6, 4.4.1.8
   H+ + H2O + S-Aryl-L-cysteine -> Pyruvate + NH3 + RSH  (cytosol)
   Genes: NODE_1_139128_140270 or NODE_1_439669_440952 or NODE_2_220860_222071 or NODE_2_552949_554193 or NODE_2_63834_62668

7. L-cystathionine L-homocysteine-lyase (deaminating; pyruvate-forming), EC 4.4.1.13, 4.4.1.6, 4.4.1.8
   H2O + (2R)-2-azaniumyl-4-{[(2R)-2-azaniumyl-2-carboxylatoethyl]sulfanyl}butanoate -> Pyruvate + NH3 + Homocysteine  (cytosol)
   Genes: NODE_1_139128_140270 or NODE_1_439669_440952 or NODE_2_220860_222071 or NODE_2_552949_554193 or NODE_2_63834_62668

Subsystem: glucosinolate biosynthesis from pentahomomethionine